output_orthofinder_from_IAI1 (PaulineGHG/aucomana): UDP-N-acetyl-D-glucosamine biosynthesis I
Organism: an organism or community that the file does not name
4 reactions and 4 genes.

1. fused N-acetyl glucosamine-1-phosphate uridyltransferase; glucosamine-1-phosphate acetyl transferase
   UTP + H+ + N-acetyl-α-D-glucosamine 1-phosphate -> UDP-N-acetyl-α-D-glucosamine + diphosphate  (cytosol)
   Genes: EcHS_A3945

2. glucosephosphate isomerase
   D-glucopyranose 6-phosphate <-> β-D-fructofuranose 6-phosphate  (cytosol)
   Genes: EcHS_A4264

3. L-glutamine:D-fructose-6-phosphate aminotransferase
   β-D-fructofuranose 6-phosphate + L-glutamine <-> D-glucosamine 6-phosphate + L-glutamate  (cytosol)
   Genes: EcHS_A3944

4. phosphoglucosamine mutase
   D-glucosamine 6-phosphate <-> α-D-glucosamine 1-phosphate  (cytosol)
   Genes: EcHS_A3368

Genes: EcHS_A3368, EcHS_A3944, EcHS_A3945, EcHS_A4264